EMBL GEMs Fusobacterium ulcerans ATCC 49185: Histidine metabolism
Organism: Fusobacterium ulcerans ATCC 49185
5 reactions and 6 genes.
The model file names no subsystems; reactions are grouped by the subsystem or pathway that their identifiers have in BiGG, VMH, KEGG or MetaCyc, so a group may be only a fragment of its pathway.

1. Histidase r (HISDr), EC 4.3.1.3
   L-Histidine -> Ammonium + Urocanate  (cytosol)
   Genes: hutH

2. Urocanase (URCN), EC 4.2.1.49
   H2O + Urocanate -> 4-Imidazolone-5-propanoate  (cytosol)
   Genes: C4N20_RS09690

3. Imidazolonepropionase (IZPN), EC 3.5.2.7
   H2O + 4-Imidazolone-5-propanoate -> H+ + N-Formimidoyl-L-glutamate  (cytosol)
   Genes: C4N20_RS14905 or hutI

4. Formimidoylglutamase (FGLU), EC 3.5.3.8
   H+ + H2O + N-Formimidoyl-L-glutamate -> L-Glutamate + Formamide  (cytosol)
   Genes: hutG

5. Phosphoribosylpyrophosphate synthetase (PRPPS), EC 2.7.6.1
   ATP + Alpha-D-Ribose 5-phosphate <-> AMP + H+ + 5-Phospho-alpha-D-ribose 1-diphosphate  (cytosol)
   Genes: C4N20_RS09055

Genes: hutG, hutH, C4N20_RS14905, hutI, C4N20_RS09055, C4N20_RS09690